A KEGG organism pathway
Organism: Corynebacterium kroppenstedtii (Prokaryotes > Bacteria > Actinomycetota > Corynebacterium) (part 2 of 5)
Derived from the reference map by orthology, which does not show that the pathway is active here.

Reaction sequence 16:
Step 10: all-trans-Phytofluene <=> all-trans-zeta-Carotene. all-trans-Phytofluene + Acceptor <=> all-trans-zeta-Carotene + Reduced acceptor (R04787, EC 1.3.99.28, 1.3.99.29, 1.3.99.31). Catalysed by phytoene desaturase: crtI.
Step 11: all-trans-zeta-Carotene <=> all-trans-Neurosporene. all-trans-zeta-Carotene + Reduced acceptor + Oxygen <=> all-trans-Neurosporene + 2 H2O + Acceptor (R04798, EC 1.3.99.26, 1.3.99.28, 1.3.99.31). Catalysed by phytoene desaturase: crtI.
Step 12: all-trans-Neurosporene <=> Lycopene. all-trans-Neurosporene + Reduced acceptor + Oxygen <=> Lycopene + Acceptor + 2 H2O (R04800, EC 1.3.99.26, 1.3.99.31). Catalysed by phytoene desaturase: crtI.

Reaction sequence 17:
Step 1: L-Glutamate <=> N-Acetyl-L-glutamate. Acetyl-CoA + L-Glutamate <=> CoA + N-Acetyl-L-glutamate (R00259, EC 2.3.1.1). Catalysed by glutamate N-acetyltransferase / amino-acid N-acetyltransferase: argJ (ckrop_0837); N-acetylglutamate synthase: ckrop_1675.
Step 2: N-Acetyl-L-glutamate <=> N-Acetyl-L-glutamate 5-phosphate. ATP + N-Acetyl-L-glutamate <=> ADP + N-Acetyl-L-glutamate 5-phosphate (R02649, EC 2.7.2.8). Catalysed by acetylglutamate kinase: ckrop_0838.
Step 3: N-Acetyl-L-glutamate 5-phosphate <=> N-Acetyl-L-glutamate 5-semialdehyde. N-Acetyl-L-glutamate 5-semialdehyde + Orthophosphate + NADP+ <=> N-Acetyl-L-glutamate 5-phosphate + NADPH + H+ (R03443, EC 1.2.1.38). Catalysed by N-acetyl-gamma-glutamyl-phosphate reductase: ckrop_0836.
Step 4: N-Acetyl-L-glutamate 5-semialdehyde <=> N-Acetylornithine. N-Acetylornithine + 2-Oxoglutarate <=> N-Acetyl-L-glutamate 5-semialdehyde + L-Glutamate (R02283, EC 2.6.1.11). Catalysed by acetylornithine/N-succinyldiaminopimelate aminotransferase: ckrop_0839.
Step 5: N-Acetylornithine <=> L-Ornithine. N-Acetylornithine + L-Glutamate <=> L-Ornithine + N-Acetyl-L-glutamate (R02282, EC 2.3.1.35). Catalysed by glutamate N-acetyltransferase / amino-acid N-acetyltransferase: argJ.

Reaction sequence 18:
Step 1: IMP <=> Xanthosine 5'-phosphate. IMP + NAD+ + H2O <=> Xanthosine 5'-phosphate + NADH + H+ (R01130, EC 1.1.1.205). Catalysed by IMP dehydrogenase: ckrop_0322, guaB2 (ckrop_0323).
Step 2: Xanthosine 5'-phosphate <=> GMP. ATP + Xanthosine 5'-phosphate + Ammonia <=> AMP + Diphosphate + GMP (R01230, EC 6.3.5.2). Catalysed by GMP synthase (glutamine-hydrolysing): ckrop_0324, ckrop_0942, ckrop_1395. Alternatively: ATP + Xanthosine 5'-phosphate + L-Glutamine + H2O <=> AMP + Diphosphate + GMP + L-Glutamate (R01231, EC 6.3.5.2). Catalysed by GMP synthase (glutamine-hydrolysing): ckrop_0324, ckrop_0942, ckrop_1395.
Step 3: GMP <=> GDP. ATP + GMP <=> ADP + GDP (R00332, EC 2.7.4.8). Catalysed by guanylate kinase: ckrop_0987.
Step 4: GDP <=> GTP. ATP + GDP <=> ADP + GTP (R00330, EC 2.7.4.6). Catalysed by nucleoside-diphosphate kinase: ckrop_1362.

Reaction sequence 19:
Step 1: UMP <=> UDP. ATP + UMP <=> ADP + UDP (R00158, EC 2.7.4.22). Catalysed by uridylate kinase: ckrop_1167.
Step 2: UDP <=> UTP. ATP + UDP <=> ADP + UTP (R00156, EC 2.7.4.6). Catalysed by nucleoside-diphosphate kinase: ckrop_1362.
Step 3: UTP <=> CTP. ATP + UTP + Ammonia <=> ADP + Orthophosphate + CTP (R00571, EC 6.3.4.2). Catalysed by CTP synthase: pyrG (ckrop_0855). Alternatively: ATP + UTP + L-Glutamine + H2O <=> ADP + Orthophosphate + CTP + L-Glutamate (R00573, EC 6.3.4.2). Catalysed by CTP synthase: pyrG.
Step 4: CTP <=> CDP. ATP + CDP <=> ADP + CTP (R00570, EC 2.7.4.6). Catalysed by nucleoside-diphosphate kinase: ckrop_1362.

Reaction sequence 20:
Step 1: Pantothenate <=> D-4'-Phosphopantothenate. ATP + Pantothenate <=> ADP + D-4'-Phosphopantothenate (R03018, EC 2.7.1.33). Catalysed by type I pantothenate kinase: ckrop_0568.
Step 2: D-4'-Phosphopantothenate <=> (R)-4'-Phosphopantothenoyl-L-cysteine. CTP + D-4'-Phosphopantothenate + L-Cysteine <=> CMP + Diphosphate + (R)-4'-Phosphopantothenoyl-L-cysteine (R04231, EC 6.3.2.5). Catalysed by phosphopantothenoylcysteine decarboxylase / phosphopantothenate---cysteine ligase: ckrop_0985.
Step 3: (R)-4'-Phosphopantothenoyl-L-cysteine <=> Pantetheine 4'-phosphate. (R)-4'-Phosphopantothenoyl-L-cysteine <=> Pantetheine 4'-phosphate + CO2 (R03269, EC 4.1.1.36). Catalysed by phosphopantothenoylcysteine decarboxylase / phosphopantothenate---cysteine ligase: ckrop_0985.
Step 4: Pantetheine 4'-phosphate <=> Dephospho-CoA. ATP + Pantetheine 4'-phosphate <=> Diphosphate + Dephospho-CoA (R03035, EC 2.7.7.3). Catalysed by pantetheine-phosphate adenylyltransferase: ckrop_1199.
Step 5: Dephospho-CoA <=> CoA. ATP + Dephospho-CoA <=> ADP + CoA (R00130, EC 2.7.1.24). Catalysed by dephospho-CoA kinase: ckrop_0821.

Reaction sequence 21:
Step 1: Pimeloyl-[acyl-carrier protein] <=> 8-Amino-7-oxononanoate. Pimeloyl-[acyl-carrier protein] + L-Alanine <=> 8-Amino-7-oxononanoate + Acyl-carrier protein + CO2 (R10124, EC 2.3.1.47). Catalysed by 8-amino-7-oxononanoate synthase: bioWF (ckrop_1506).
Step 2: New starting compound: Pimeloyl-CoA <=> 8-Amino-7-oxononanoate. Pimeloyl-CoA + L-Alanine <=> 8-Amino-7-oxononanoate + CoA + CO2 (R03210, EC 2.3.1.47). Catalysed by 8-amino-7-oxononanoate synthase: bioWF.
Step 3: 8-Amino-7-oxononanoate <=> 7,8-Diaminononanoate. S-Adenosyl-L-methionine + 8-Amino-7-oxononanoate <=> S-Adenosyl-4-methylthio-2-oxobutanoate + 7,8-Diaminononanoate (R03231, EC 2.6.1.62). Catalysed by adenosylmethionine---8-amino-7-oxononanoate aminotransferase: bioA (ckrop_0861).
Step 4: 7,8-Diaminononanoate <=> Dethiobiotin. ATP + 7,8-Diaminononanoate + CO2 <=> ADP + Orthophosphate + Dethiobiotin (R03182, EC 6.3.3.3). Catalysed by dethiobiotin synthetase: bioD (ckrop_0862).
Step 5: Dethiobiotin <=> Biotin. Dethiobiotin + Sulfur donor + 2 S-Adenosyl-L-methionine + 2 e- + 2 H+ <=> Biotin + 2 L-Methionine + 2 5'-Deoxyadenosine (R01078, EC 2.8.1.6). Catalysed by biotin synthase: bioB (ckrop_0784).

Reaction sequence 22:
Step 1: Decaprenol phosphate + UDP-N-acetyl-D-glucosamine <=> GlcNAc-pyrophosphoryldecaprenol. UDP-N-acetyl-D-glucosamine + Decaprenol phosphate <=> UMP + GlcNAc-pyrophosphoryldecaprenol (R12075, EC 2.7.8.35). Catalysed by UDP-GlcNAc:undecaprenyl-phosphate/decaprenyl-phosphate GlcNAc-1-phosphate transferase: rfe (ckrop_1282).
Step 2: GlcNAc-pyrophosphoryldecaprenol + dTDP-L-rhamnose <=> Rhamnosyl-N-acetyl-glucosaminyl-decaprenyl diphosphate. dTDP-L-rhamnose + GlcNAc-pyrophosphoryldecaprenol <=> dTDP + Rhamnosyl-N-acetyl-glucosaminyl-decaprenyl diphosphate (R12077, EC 2.4.1.289). Catalysed by N-acetylglucosaminyl-diphospho-decaprenol L-rhamnosyltransferase: wbbL (ckrop_1519).
Step 3: Rhamnosyl-N-acetyl-glucosaminyl-decaprenyl diphosphate + UDP-alpha-D-galactofuranose <=> Glycolipid 3. UDP-alpha-D-galactofuranose + Rhamnosyl-N-acetyl-glucosaminyl-decaprenyl diphosphate <=> UDP + Glycolipid 3 (R12078, EC 2.4.1.287). Catalysed by rhamnopyranosyl-N-acetylglucosaminyl-diphospho-decaprenol beta-1,3/1,4-galactofuranosyltransferase: ckrop_2043.
Step 4: Glycolipid 3 <=> Glycolipid 4. UDP-alpha-D-galactofuranose + Glycolipid 3 <=> UDP + Glycolipid 4 (R12079, EC 2.4.1.287). Catalysed by rhamnopyranosyl-N-acetylglucosaminyl-diphospho-decaprenol beta-1,3/1,4-galactofuranosyltransferase: ckrop_2043.
Step 5: Glycolipid 4 <=> Glycolipid 5. UDP-alpha-D-galactofuranose + Glycolipid 4 <=> UDP + Glycolipid 5 (R12080, EC 2.4.1.288). Catalysed by galactofuranosylgalactofuranosylrhamnosyl-N-acetylglucosaminyl-diphospho-decaprenol beta-1,5/1,6-galactofuranosyltransferase: ckrop_0234.

Reaction sequence 23:
Step 1: IMP <=> N6-(1,2-Dicarboxyethyl)-AMP. GTP + IMP + L-Aspartate <=> GDP + Orthophosphate + N6-(1,2-Dicarboxyethyl)-AMP (R01135, EC 6.3.4.4). Catalysed by adenylosuccinate synthase: ckrop_1734.
Step 2: N6-(1,2-Dicarboxyethyl)-AMP <=> AMP. N6-(1,2-Dicarboxyethyl)-AMP <=> Fumarate + AMP (R01083, EC 4.3.2.2). Catalysed by adenylosuccinate lyase: ckrop_0367.
Step 3: AMP <=> ADP. ATP + AMP <=> 2 ADP (R00127, EC 2.7.4.3). Catalysed by adenylate kinase: ckrop_1789.
Step 4: ADP <=> ATP. ATP + NDP <=> ADP + Nucleoside triphosphate (R00331, EC 2.7.4.6). Catalysed by nucleoside-diphosphate kinase: ckrop_1362.

Reaction sequence 24:
Step 1: Tetrahydrofolate <=> 5,10-Methylenetetrahydrofolate. 5,10-Methylenetetrahydrofolate + Glycine + H2O <=> Tetrahydrofolate + L-Serine (R00945, EC 2.1.2.1). Catalysed by glycine hydroxymethyltransferase: ckrop_0569.
Step 2: 5,10-Methylenetetrahydrofolate <=> 5,10-Methenyltetrahydrofolate. 5,10-Methylenetetrahydrofolate + NADP+ <=> 5,10-Methenyltetrahydrofolate + NADPH (R01220, EC 1.5.1.5). Catalysed by methylenetetrahydrofolate dehydrogenase (NADP+) / methenyltetrahydrofolate cyclohydrolase: folD (ckrop_1579).
Step 3: 5,10-Methenyltetrahydrofolate <=> 10-Formyltetrahydrofolate. 5,10-Methenyltetrahydrofolate + H2O <=> 10-Formyltetrahydrofolate + H+ (R01655, EC 3.5.4.9). Catalysed by methylenetetrahydrofolate dehydrogenase (NADP+) / methenyltetrahydrofolate cyclohydrolase: folD.
Step 4: 10-Formyltetrahydrofolate <=> Tetrahydrofolate. Tetrahydrofolate + Formate + ATP <=> ADP + Orthophosphate + 10-Formyltetrahydrofolate (R00943, EC 6.3.4.3). Catalysed by formate--tetrahydrofolate ligase: ckrop_0617.

Reaction sequence 25:
Step 1: alpha-D-Glucose <=> alpha-D-Glucose 6-phosphate. Reaction R01786 (glk, nanK), as in step 1 of reaction sequence 5. Alternatively: Reaction R02189 (ckrop_1060), as in step 1 of reaction sequence 5.
Step 2: alpha-D-Glucose 6-phosphate <=> D-Glucose 1-phosphate. D-Glucose 1-phosphate <=> alpha-D-Glucose 6-phosphate (R00959, EC 5.4.2.2). Catalysed by phosphoglucomutase: pgm (ckrop_1426).
Step 3: D-Glucose 1-phosphate <=> UDP-glucose. UTP + D-Glucose 1-phosphate <=> Diphosphate + UDP-glucose (R00289, EC 2.7.7.9). Catalysed by UTP--glucose-1-phosphate uridylyltransferase: galU (ckrop_0491).

Reaction sequence 26:
Step 1: Glycine + Lipoylprotein <=> [Protein]-S8-aminomethyldihydrolipoyllysine + CO2 (R03425, EC 1.4.4.2). Catalysed by glycine cleavage system P protein (glycine dehydrogenase): ckrop_0298.
Step 2: [Protein]-S8-aminomethyldihydrolipoyllysine + Tetrahydrofolate <=> Dihydrolipoylprotein + 5,10-Methylenetetrahydrofolate + Ammonia (R04125, EC 2.1.2.10). Catalysed by glycine cleavage system T protein (aminomethyltransferase): ckrop_0299.
Step 3: Dihydrolipoylprotein <=> Lipoylprotein. Dihydrolipoylprotein + NAD+ <=> Lipoylprotein + NADH + H+ (R03815, EC 1.8.1.4). Catalysed by dihydrolipoyl dehydrogenase: lpd.
Step 4: From the substrate of step 2: Glycine + Tetrahydrofolate <=> Ammonia + 5,10-Methylenetetrahydrofolate. Glycine + Tetrahydrofolate + NAD+ <=> 5,10-Methylenetetrahydrofolate + Ammonia + CO2 + NADH + H+ (R01221, EC 1.4.1.27). Catalysed by glycine cleavage system P protein (glycine dehydrogenase): ckrop_0298; dihydrolipoyl dehydrogenase: lpd; glycine cleavage system T protein (aminomethyltransferase): ckrop_0299; glycine cleavage system H protein: ckrop_0300.

Reaction sequence 27:
Step 1: D-Galactose <=> alpha-D-Galactose (R10619, EC 5.1.3.3). Catalysed by aldose 1-epimerase: ckrop_0221.
Step 2: alpha-D-Galactose <=> alpha-D-Galactose 1-phosphate. ATP + alpha-D-Galactose <=> ADP + alpha-D-Galactose 1-phosphate (R01092, EC 2.7.1.6). Catalysed by galactokinase: galK (ckrop_0225).
Step 3: alpha-D-Galactose 1-phosphate + UDP-glucose <=> UDP-alpha-D-galactose + D-Glucose 1-phosphate. UDP-glucose + alpha-D-Galactose 1-phosphate <=> D-Glucose 1-phosphate + UDP-alpha-D-galactose (R00955, EC 2.7.7.12). Catalysed by UDPglucose--hexose-1-phosphate uridylyltransferase: galT (ckrop_0224).
Step 4: UDP-alpha-D-galactose <=> UDP-glucose. UDP-glucose <=> UDP-alpha-D-galactose (R00291, EC 5.1.3.2). Catalysed by UDP-glucose 4-epimerase: galE (ckrop_1074).

Reaction sequence 28:
Step 1: 3-Methyl-2-oxobutanoic acid + Acetyl-CoA <=> alpha-Isopropylmalate. alpha-Isopropylmalate + CoA <=> Acetyl-CoA + 3-Methyl-2-oxobutanoic acid + H2O (R01213, EC 2.3.3.13). Catalysed by 2-isopropylmalate synthase: ckrop_0180.
Step 2: alpha-Isopropylmalate => (2R,3S)-3-Isopropylmalate. alpha-Isopropylmalate <=> 2-Isopropylmaleate + H2O (R03968, EC 4.2.1.33). Catalysed by 3-isopropylmalate/(R)-2-methylmalate dehydratase large subunit: ckrop_1211; 3-isopropylmalate/(R)-2-methylmalate dehydratase small subunit: ckrop_1210. Then: (2R,3S)-3-Isopropylmalate <=> 2-Isopropylmaleate + H2O (R04001, EC 4.2.1.33). Catalysed by 3-isopropylmalate/(R)-2-methylmalate dehydratase large subunit: ckrop_1211; 3-isopropylmalate/(R)-2-methylmalate dehydratase small subunit: ckrop_1210.
Step 3: (2R,3S)-3-Isopropylmalate <=> 4-Methyl-2-oxopentanoate. (2R,3S)-3-Isopropylmalate + NAD+ <=> (2S)-2-Isopropyl-3-oxosuccinate + NADH + H+ (R04426, EC 1.1.1.85). Catalysed by 3-isopropylmalate dehydrogenase: ckrop_1234. Then: 4-Methyl-2-oxopentanoate + CO2 <=> (2S)-2-Isopropyl-3-oxosuccinate (R01652). Non-enzymatic.

Reaction sequence 29:
Step 1: D-Glucose 1-phosphate <=> dTDP-glucose. dTTP + D-Glucose 1-phosphate <=> Diphosphate + dTDP-glucose (R02328, EC 2.7.7.24). Catalysed by glucose-1-phosphate thymidylyltransferase: ckrop_0065.
Step 2: dTDP-glucose <=> dTDP-4-oxo-6-deoxy-D-glucose. dTDP-glucose <=> dTDP-4-oxo-6-deoxy-D-glucose + H2O (R06513, EC 4.2.1.46). Catalysed by dTDP-glucose 4,6-dehydratase: ckrop_1898.
Step 3: dTDP-4-oxo-6-deoxy-D-glucose <=> dTDP-4-dehydro-beta-L-rhamnose (R06514, EC 5.1.3.13). Catalysed by dTDP-4-dehydrorhamnose 3,5-epimerase: rmlC (ckrop_1897).
Step 4: dTDP-4-dehydro-beta-L-rhamnose <=> dTDP-L-rhamnose. dTDP-L-rhamnose + NADP+ <=> dTDP-4-dehydro-beta-L-rhamnose + NADPH + H+ (R02777, EC 1.1.1.133). Catalysed by dTDP-4-dehydrorhamnose reductase: rmlD (ckrop_1520).

Reaction sequence 30:
Step 1: Octanoyl-[acp] <=> [Lipoyl-carrier protein E2]-N6-octanoyl-L-lysine. Octanoyl-[acp] + Lipoyl-carrier protein E2 <=> [Lipoyl-carrier protein E2]-N6-octanoyl-L-lysine + Acyl-carrier protein (R12427, EC 2.3.1.181). Catalysed by lipoyl(octanoyl) transferase: ckrop_0699.
Step 2: [Lipoyl-carrier protein E2]-N6-octanoyl-L-lysine <=> Enzyme N6-(dihydrolipoyl)lysine. [Lipoyl-carrier protein E2]-N6-octanoyl-L-lysine + [Fe-S] cluster scaffold protein carrying a [4Fe-4S]2+ cluster + 2 S-Adenosyl-L-methionine + 2 Reduced [2Fe-2S] ferredoxin + 8 H+ <=> Enzyme N6-(dihydrolipoyl)lysine + [Fe-S] cluster scaffold protein + 2 Hydrogen sulfide + 4 Fe2+ + 2 L-Methionine + 2 5'-Deoxyadenosine + 2 Oxidized [2Fe-2S] ferredoxin (R12423, EC 2.8.1.8). Catalysed by lipoyl synthase: ckrop_0698.
Step 3: From the substrate of step 1: Octanoyl-[acp] <=> [Glycine cleavage system H]-N6-octanoyl-L-lysine. Octanoyl-[acp] + Glycine cleavage system H <=> [Glycine cleavage system H]-N6-octanoyl-L-lysine + Acyl-carrier protein (R12428, EC 2.3.1.181). Catalysed by lipoyl(octanoyl) transferase: ckrop_0699.
Step 4: [Glycine cleavage system H]-N6-octanoyl-L-lysine <=> Dihydrolipoylprotein. [Glycine cleavage system H]-N6-octanoyl-L-lysine + [Fe-S] cluster scaffold protein carrying a [4Fe-4S]2+ cluster + 2 S-Adenosyl-L-methionine + 2 Reduced [2Fe-2S] ferredoxin + 8 H+ <=> Dihydrolipoylprotein + [Fe-S] cluster scaffold protein + 2 Hydrogen sulfide + 4 Fe2+ + 2 L-Methionine + 2 5'-Deoxyadenosine + 2 Oxidized [2Fe-2S] ferredoxin (R12424, EC 2.8.1.8). Catalysed by lipoyl synthase: ckrop_0698.

Reaction sequence 31:
Step 1: 3-Phospho-D-glycerate <=> 3-Phosphonooxypyruvate. 3-Phospho-D-glycerate + NAD+ <=> 3-Phosphonooxypyruvate + NADH + H+ (R01513, EC 1.1.1.95). Catalysed by D-3-phosphoglycerate dehydrogenase / 2-oxoglutarate reductase: ckrop_1236.
Step 2: 3-Phosphonooxypyruvate <=> O-Phospho-L-serine. O-Phospho-L-serine + 2-Oxoglutarate <=> 3-Phosphonooxypyruvate + L-Glutamate (R04173, EC 2.6.1.52). Catalysed by phosphoserine aminotransferase: ckrop_0443.
Step 3: O-Phospho-L-serine <=> L-Serine. O-Phospho-L-serine + H2O <=> L-Serine + Orthophosphate (R00582, EC 3.1.3.3). Catalysed by phosphoserine phosphatase: ckrop_1407.

Reaction sequence 32:
Step 1: Dimethylallyl diphosphate + Isopentenyl diphosphate <=> Geranyl diphosphate. Dimethylallyl diphosphate + Isopentenyl diphosphate <=> Diphosphate + Geranyl diphosphate (R01658, EC 2.5.1.1). Catalysed by geranylgeranyl diphosphate synthase, type I: ckrop_0731.
Step 2: Geranyl diphosphate + Isopentenyl diphosphate <=> trans,trans-Farnesyl diphosphate. Geranyl diphosphate + Isopentenyl diphosphate <=> Diphosphate + trans,trans-Farnesyl diphosphate (R02003, EC 2.5.1.10). Catalysed by geranylgeranyl diphosphate synthase, type I: ckrop_0731.
Step 3: trans,trans-Farnesyl diphosphate + Isopentenyl diphosphate <=> Geranylgeranyl diphosphate. trans,trans-Farnesyl diphosphate + Isopentenyl diphosphate <=> Diphosphate + Geranylgeranyl diphosphate (R02061, EC 2.5.1.29). Catalysed by geranylgeranyl diphosphate synthase, type I: ckrop_0731.

Reaction sequence 33:
Step 1: L-Glutamate <=> L-Glutamyl 5-phosphate. ATP + L-Glutamate <=> ADP + L-Glutamyl 5-phosphate (R00239, EC 2.7.2.11). Catalysed by glutamate 5-kinase: ckrop_1356.
Step 2: L-Glutamyl 5-phosphate <=> L-Glutamate 5-semialdehyde. L-Glutamate 5-semialdehyde + Orthophosphate + NADP+ <=> L-Glutamyl 5-phosphate + NADPH + H+ (R03313, EC 1.2.1.41). Catalysed by glutamate-5-semialdehyde dehydrogenase: proA (ckrop_1355).
Step 3: L-Glutamate 5-semialdehyde <=> (S)-1-Pyrroline-5-carboxylate. L-Glutamate 5-semialdehyde <=> (S)-1-Pyrroline-5-carboxylate + H2O (R03314). Non-enzymatic.
Step 4: (S)-1-Pyrroline-5-carboxylate <=> L-Proline. L-Proline + NADP+ <=> (S)-1-Pyrroline-5-carboxylate + NADPH + H+ (R01251, EC 1.5.1.2). Catalysed by pyrroline-5-carboxylate reductase: ckrop_1917.

Reaction sequence 34:
Step 1: Propanoyl-CoA <=> (S)-Methylmalonyl-CoA. ATP + Propanoyl-CoA + HCO3- <=> ADP + Orthophosphate + (S)-Methylmalonyl-CoA (R01859, EC 6.4.1.3). Catalysed by acetyl-CoA/propionyl-CoA/long-chain acyl-CoA carboxylase, biotin carboxylase, biotin carboxyl carrier protein: accBC (ckrop_1542); propionyl-CoA/long-chain acyl-CoA carboxylase carboxyl transferase subunit: accD (ckrop_1529); acyl-CoA carboxylase epsilon subunit: accE (ckrop_1530).
Step 2: (S)-Methylmalonyl-CoA <=> (R)-Methylmalonyl-CoA. (R)-Methylmalonyl-CoA <=> (S)-Methylmalonyl-CoA (R02765, EC 5.1.99.1). Catalysed by methylmalonyl-CoA/ethylmalonyl-CoA epimerase: ckrop_1271.
Step 3: (R)-Methylmalonyl-CoA <=> Succinyl-CoA (R00833, EC 5.4.99.2). Catalysed by methylmalonyl-CoA mutase: mcmB (ckrop_0928), mcmA (ckrop_0929).

Reaction sequence 35:
Step 1: Choline <=> Betaine aldehyde. Choline + Acceptor <=> Betaine aldehyde + Reduced acceptor (R01025, EC 1.1.99.1). Catalysed by choline dehydrogenase: ckrop_0227.
Step 2: Betaine aldehyde <=> Betaine. Betaine aldehyde + NAD+ + H2O <=> Betaine + NADH + 2 H+ (R02565, EC 1.2.1.8). Catalysed by betaine-aldehyde dehydrogenase: gbsA (ckrop_0230). Alternatively: Betaine aldehyde + NADP+ + H2O <=> Betaine + NADPH + 2 H+ (R02566, EC 1.2.1.8). Catalysed by betaine-aldehyde dehydrogenase: gbsA.

Reaction sequence 36:
Step 1: Carbamoyl phosphate + L-Ornithine <=> L-Citrulline. Carbamoyl phosphate + L-Ornithine <=> Orthophosphate + L-Citrulline (R01398, EC 2.1.3.3). Catalysed by ornithine carbamoyltransferase: ckrop_0840.
Step 2: L-Citrulline + L-Aspartate <=> N-(L-Arginino)succinate. ATP + L-Citrulline + L-Aspartate <=> AMP + Diphosphate + N-(L-Arginino)succinate (R01954, EC 6.3.4.5). Catalysed by argininosuccinate synthase: ckrop_0842.
Step 3: N-(L-Arginino)succinate <=> L-Arginine + Fumarate. N-(L-Arginino)succinate <=> Fumarate + L-Arginine (R01086, EC 4.3.2.1). Catalysed by argininosuccinate lyase: ckrop_0843.

Reaction sequence 37:
Step 1: D-Fructose 6-phosphate <=> D-Mannose 6-phosphate. D-Mannose 6-phosphate <=> D-Fructose 6-phosphate (R00772, EC 5.3.1.8). Catalysed by mannose-6-phosphate isomerase: manA (ckrop_1512).
Step 2: D-Mannose 6-phosphate <=> D-Mannose 1-phosphate (R01818, EC 5.4.2.8). Catalysed by phosphomannomutase: pmmB (ckrop_1389), pmmA (ckrop_1514).
Step 3: D-Mannose 1-phosphate <=> GDP-mannose. GTP + D-Mannose 1-phosphate <=> Diphosphate + GDP-mannose (R00885, EC 2.7.7.13). Catalysed by mannose-1-phosphate guanylyltransferase: ckrop_1518.

Reaction sequence 38:
Step 1: L-Serine <=> O-Acetyl-L-serine. L-Serine + Acetyl-CoA <=> O-Acetyl-L-serine + CoA (R00586, EC 2.3.1.30). Catalysed by serine O-acetyltransferase: ckrop_0066, ckrop_0418.
Step 2: O-Acetyl-L-serine + Hydrogen sulfide <=> L-Cysteine. O-Acetyl-L-serine + Hydrogen sulfide <=> L-Cysteine + Acetate (R00897, EC 2.5.1.47). Catalysed by cysteine synthase: ckrop_0419.

Reaction sequence 39:
Step 1: Acetyl-CoA <=> Acetyl phosphate. Acetyl-CoA + Orthophosphate <=> CoA + Acetyl phosphate (R00230, EC 2.3.1.8). Catalysed by phosphate acetyltransferase: pta (ckrop_1687).
Step 2: Acetyl phosphate <=> Acetate. ATP + Acetate <=> ADP + Acetyl phosphate (R00315, EC 2.7.2.1). Catalysed by acetate kinase: ack (ckrop_1686).

Reaction sequence 40:
Step 1: L-Proline <=> (S)-1-Pyrroline-5-carboxylate. L-Proline + Quinone <=> (S)-1-Pyrroline-5-carboxylate + Hydroquinone (R01253, EC 1.5.5.2). Catalysed by RHH-type transcriptional regulator, proline utilization regulon repressor / proline dehydrogenase / delta 1-pyrroline-5-carboxylate dehydrogenase: ckrop_0287.
Step 2: (S)-1-Pyrroline-5-carboxylate <=> L-Glutamate 5-semialdehyde. L-Glutamate 5-semialdehyde <=> (S)-1-Pyrroline-5-carboxylate + H2O (R03314). Non-enzymatic.
Step 3: L-Glutamate 5-semialdehyde <=> L-Glutamate. L-Glutamate 5-semialdehyde + NADP+ + H2O <=> L-Glutamate + NADPH + H+ (R13148, EC 1.2.1.88). Catalysed by RHH-type transcriptional regulator, proline utilization regulon repressor / proline dehydrogenase / delta 1-pyrroline-5-carboxylate dehydrogenase: ckrop_0287.

Reaction sequence 41 (genes listed for only part of it):
Step 1: Palmitoyl-CoA <=> trans-Hexadec-2-enoyl-CoA. Palmitoyl-CoA + FAD <=> trans-Hexadec-2-enoyl-CoA + FADH2 (R01279, EC 1.3.8.7). Catalysed by acyl-CoA dehydrogenase: fadE3 (ckrop_1641).
Step 2: trans-Hexadec-2-enoyl-CoA <=> (S)-3-Hydroxyhexadecanoyl-CoA. (S)-3-Hydroxyhexadecanoyl-CoA <=> trans-Hexadec-2-enoyl-CoA + H2O (R04738, EC 4.2.1.17). Catalysed by enoyl-CoA hydratase: echA1 (ckrop_0420); 3-hydroxyacyl-CoA dehydrogenase / enoyl-CoA hydratase / 3-hydroxybutyryl-CoA epimerase: fadB1 (ckrop_0257).
Step 3: (S)-3-Hydroxyhexadecanoyl-CoA <=> 3-Oxopalmitoyl-CoA. (S)-3-Hydroxyhexadecanoyl-CoA + NAD+ <=> 3-Oxopalmitoyl-CoA + NADH + H+ (R04737, EC 1.1.1.35). Catalysed by 3-hydroxyacyl-CoA dehydrogenase / enoyl-CoA hydratase / 3-hydroxybutyryl-CoA epimerase: fadB1.
Step 4: 3-Oxopalmitoyl-CoA <=> Tetradecanoyl-CoA + Acetyl-CoA. Reaction R03991. No gene is listed for this step.
Step 5: Tetradecanoyl-CoA <=> trans-Tetradec-2-enoyl-CoA. Tetradecanoyl-CoA + FAD <=> trans-Tetradec-2-enoyl-CoA + FADH2 (R03990, EC 1.3.8.7). Catalysed by acyl-CoA dehydrogenase: fadE3.
Step 6: trans-Tetradec-2-enoyl-CoA <=> (S)-3-Hydroxytetradecanoyl-CoA. (S)-3-Hydroxytetradecanoyl-CoA <=> trans-Tetradec-2-enoyl-CoA + H2O (R04740, EC 4.2.1.17). Catalysed by enoyl-CoA hydratase: echA1; 3-hydroxyacyl-CoA dehydrogenase / enoyl-CoA hydratase / 3-hydroxybutyryl-CoA epimerase: fadB1.
Step 7: (S)-3-Hydroxytetradecanoyl-CoA <=> 3-Oxotetradecanoyl-CoA. (S)-3-Hydroxytetradecanoyl-CoA + NAD+ <=> 3-Oxotetradecanoyl-CoA + NADH (R04739, EC 1.1.1.35). Catalysed by 3-hydroxyacyl-CoA dehydrogenase / enoyl-CoA hydratase / 3-hydroxybutyryl-CoA epimerase: fadB1.
Step 8: 3-Oxotetradecanoyl-CoA <=> Lauroyl-CoA + Acetyl-CoA. Reaction R03858. No gene is listed for this step.
Step 9: Lauroyl-CoA <=> 2-trans-Dodecenoyl-CoA. Lauroyl-CoA + FAD <=> 2-trans-Dodecenoyl-CoA + FADH2 (R03857, EC 1.3.8.7). Catalysed by acyl-CoA dehydrogenase: fadE3.
Step 10: 2-trans-Dodecenoyl-CoA <=> (S)-3-Hydroxydodecanoyl-CoA. (S)-3-Hydroxydodecanoyl-CoA <=> 2-trans-Dodecenoyl-CoA + H2O (R04170, EC 4.2.1.17). Catalysed by enoyl-CoA hydratase: echA1; 3-hydroxyacyl-CoA dehydrogenase / enoyl-CoA hydratase / 3-hydroxybutyryl-CoA epimerase: fadB1.
Step 11: (S)-3-Hydroxydodecanoyl-CoA <=> 3-Oxododecanoyl-CoA. (S)-3-Hydroxydodecanoyl-CoA + NAD+ <=> 3-Oxododecanoyl-CoA + NADH + H+ (R04741, EC 1.1.1.35). Catalysed by 3-hydroxyacyl-CoA dehydrogenase / enoyl-CoA hydratase / 3-hydroxybutyryl-CoA epimerase: fadB1.
Step 12: 3-Oxododecanoyl-CoA <=> Decanoyl-CoA + Acetyl-CoA. Reaction R04742. No gene is listed for this step.
Step 13: Decanoyl-CoA <=> trans-Dec-2-enoyl-CoA. Decanoyl-CoA + FAD <=> trans-Dec-2-enoyl-CoA + FADH2 (R04754, EC 1.3.8.7). Catalysed by acyl-CoA dehydrogenase: fadE3.
Step 14: trans-Dec-2-enoyl-CoA <=> (S)-Hydroxydecanoyl-CoA. (S)-Hydroxydecanoyl-CoA <=> trans-Dec-2-enoyl-CoA + H2O (R04744, EC 4.2.1.17). Catalysed by enoyl-CoA hydratase: echA1; 3-hydroxyacyl-CoA dehydrogenase / enoyl-CoA hydratase / 3-hydroxybutyryl-CoA epimerase: fadB1.
Step 15: (S)-Hydroxydecanoyl-CoA <=> 3-Oxodecanoyl-CoA. Reaction R04743. No gene is listed for this step.
Step 16: 3-Oxodecanoyl-CoA <=> Octanoyl-CoA + Acetyl-CoA. Reaction R03778. No gene is listed for this step.
Step 17: Octanoyl-CoA <=> trans-Oct-2-enoyl-CoA. Octanoyl-CoA + FAD <=> trans-Oct-2-enoyl-CoA + FADH2 (R03777, EC 1.3.8.7). Catalysed by acyl-CoA dehydrogenase: fadE3.
Step 18: trans-Oct-2-enoyl-CoA <=> (S)-3-Hydroxyoctanoyl-CoA. (S)-3-Hydroxyoctanoyl-CoA <=> trans-Oct-2-enoyl-CoA + H2O (R04746, EC 4.2.1.17). Catalysed by enoyl-CoA hydratase: echA1; 3-hydroxyacyl-CoA dehydrogenase / enoyl-CoA hydratase / 3-hydroxybutyryl-CoA epimerase: fadB1.
Step 19: (S)-3-Hydroxyoctanoyl-CoA <=> 3-Oxooctanoyl-CoA. (S)-3-Hydroxyoctanoyl-CoA + NAD+ <=> 3-Oxooctanoyl-CoA + NADH + H+ (R04745, EC 1.1.1.35). Catalysed by 3-hydroxyacyl-CoA dehydrogenase / enoyl-CoA hydratase / 3-hydroxybutyryl-CoA epimerase: fadB1.
Step 20: 3-Oxooctanoyl-CoA <=> Hexanoyl-CoA + Acetyl-CoA. Reaction R04747. No gene is listed for this step.
Step 21: Hexanoyl-CoA <=> trans-Hex-2-enoyl-CoA. Hexanoyl-CoA + FAD <=> trans-Hex-2-enoyl-CoA + FADH2 (R04751, EC 1.3.8.7). Catalysed by acyl-CoA dehydrogenase: fadE3.
Step 22: trans-Hex-2-enoyl-CoA <=> (S)-Hydroxyhexanoyl-CoA. (S)-Hydroxyhexanoyl-CoA <=> trans-Hex-2-enoyl-CoA + H2O (R04749, EC 4.2.1.17). Catalysed by enoyl-CoA hydratase: echA1; 3-hydroxyacyl-CoA dehydrogenase / enoyl-CoA hydratase / 3-hydroxybutyryl-CoA epimerase: fadB1.
Step 23: (S)-Hydroxyhexanoyl-CoA <=> 3-Oxohexanoyl-CoA. (S)-Hydroxyhexanoyl-CoA + NAD+ <=> 3-Oxohexanoyl-CoA + NADH + H+ (R04748, EC 1.1.1.35). Catalysed by 3-hydroxyacyl-CoA dehydrogenase / enoyl-CoA hydratase / 3-hydroxybutyryl-CoA epimerase: fadB1.
Step 24: 3-Oxohexanoyl-CoA <=> Butanoyl-CoA + Acetyl-CoA. Acetyl-CoA + Butanoyl-CoA <=> CoA + 3-Oxohexanoyl-CoA (R01177, EC 2.3.1.9). Catalysed by acetyl-CoA C-acetyltransferase: fadA1, fadA2, fadA3.
Step 25: Butanoyl-CoA <=> Crotonoyl-CoA. Butanoyl-CoA + FAD <=> FADH2 + Crotonoyl-CoA (R01175, EC 1.3.8.7). Catalysed by acyl-CoA dehydrogenase: fadE3.
Step 26: Crotonoyl-CoA <=> (S)-3-Hydroxybutanoyl-CoA. (S)-3-Hydroxybutanoyl-CoA <=> Crotonoyl-CoA + H2O (R03026, EC 4.2.1.17). Catalysed by enoyl-CoA hydratase: echA1; 3-hydroxyacyl-CoA dehydrogenase / enoyl-CoA hydratase / 3-hydroxybutyryl-CoA epimerase: fadB1.
Step 27: (S)-3-Hydroxybutanoyl-CoA <=> Acetoacetyl-CoA. (S)-3-Hydroxybutanoyl-CoA + NAD+ <=> Acetoacetyl-CoA + NADH + H+ (R01975, EC 1.1.1.35). Catalysed by 3-hydroxyacyl-CoA dehydrogenase / enoyl-CoA hydratase / 3-hydroxybutyryl-CoA epimerase: fadB1.
Step 28: Acetoacetyl-CoA <=> Acetyl-CoA. Reaction R00238 (fadA1, fadA2, fadA3), as in step 1 of reaction sequence 12.

Reaction sequence 42 (genes listed for only part of it):
Step 1: GTP <=> Formamidopyrimidine nucleoside triphosphate. GTP + H2O <=> Formamidopyrimidine nucleoside triphosphate (R00428, EC 3.5.4.16). Catalysed by GTP cyclohydrolase IA: ckrop_1650.
Step 2: Formamidopyrimidine nucleoside triphosphate <=> 2,5-Diaminopyrimidine nucleoside triphosphate. Formamidopyrimidine nucleoside triphosphate + H2O <=> 2,5-Diaminopyrimidine nucleoside triphosphate + Formate (R05046, EC 3.5.4.16). Catalysed by GTP cyclohydrolase IA: ckrop_1650.
Step 3: 2,5-Diaminopyrimidine nucleoside triphosphate <=> 2,5-Diamino-6-(5'-triphosphoryl-3',4'-trihydroxy-2'-oxopentyl)-amino-4-oxopyrimidine (R05048, EC 3.5.4.16). Catalysed by GTP cyclohydrolase IA: ckrop_1650.
Step 4: 2,5-Diamino-6-(5'-triphosphoryl-3',4'-trihydroxy-2'-oxopentyl)-amino-4-oxopyrimidine <=> 7,8-Dihydroneopterin 3'-triphosphate. 7,8-Dihydroneopterin 3'-triphosphate + H2O <=> 2,5-Diamino-6-(5'-triphosphoryl-3',4'-trihydroxy-2'-oxopentyl)-amino-4-oxopyrimidine (R04639, EC 3.5.4.16). Catalysed by GTP cyclohydrolase IA: ckrop_1650.
Step 5: 7,8-Dihydroneopterin 3'-triphosphate <=> Dihydroneopterin phosphate. Reaction R04638. No gene is listed for this step.
Step 6: Dihydroneopterin phosphate <=> 7,8-Dihydroneopterin. Reaction R04621. No gene is listed for this step.
Alternative to steps 5-6: 7,8-Dihydroneopterin 3'-triphosphate <=> 7,8-Dihydroneopterin. 7,8-Dihydroneopterin 3'-triphosphate + 3 H2O <=> 7,8-Dihydroneopterin + 3 Orthophosphate (R04620, EC 3.1.3.1). Catalysed by alkaline phosphatase D: ckrop_1799.
Step 7: 7,8-Dihydroneopterin <=> 6-(Hydroxymethyl)-7,8-dihydropterin. 7,8-Dihydroneopterin <=> Glycolaldehyde + 6-(Hydroxymethyl)-7,8-dihydropterin (R03504, EC 4.1.2.25). Catalysed by dihydroneopterin aldolase / 2-amino-4-hydroxy-6-hydroxymethyldihydropteridine diphosphokinase: folXK (ckrop_1648).
Step 8: 6-(Hydroxymethyl)-7,8-dihydropterin <=> 6-Hydroxymethyl-7,8-dihydropterin diphosphate. ATP + 6-(Hydroxymethyl)-7,8-dihydropterin <=> AMP + 6-Hydroxymethyl-7,8-dihydropterin diphosphate (R03503, EC 2.7.6.3). Catalysed by dihydroneopterin aldolase / 2-amino-4-hydroxy-6-hydroxymethyldihydropteridine diphosphokinase: folXK.
Step 9: From the product of step 7: 6-(Hydroxymethyl)-7,8-dihydropterin <=> Dihydropteroate. 6-(Hydroxymethyl)-7,8-dihydropterin + 4-Aminobenzoate <=> Dihydropteroate + H2O (R03066, EC 2.5.1.15). Catalysed by dihydropteroate synthase: folP1 (ckrop_0635), folP2 (ckrop_1649).
Step 10: From the product of step 8: 6-Hydroxymethyl-7,8-dihydropterin diphosphate <=> Dihydropteroate. 6-Hydroxymethyl-7,8-dihydropterin diphosphate + 4-Aminobenzoate <=> Diphosphate + Dihydropteroate (R03067, EC 2.5.1.15). Catalysed by dihydropteroate synthase: folP1, folP2.
Step 11: Dihydropteroate <=> Dihydrofolate. ATP + Dihydropteroate + L-Glutamate <=> ADP + Orthophosphate + Dihydrofolate (R02237, EC 6.3.2.12, 6.3.2.17). Catalysed by dihydrofolate synthase / folylpolyglutamate synthase: ckrop_1366.
Step 12: Dihydrofolate <=> Tetrahydrofolate. Tetrahydrofolate + NAD+ <=> Dihydrofolate + NADH + H+ (R00936, EC 1.5.1.3). Catalysed by dihydrofolate reductase: folA (ckrop_0460). Alternatively: Tetrahydrofolate + NADP+ <=> Dihydrofolate + NADPH + H+ (R00939, EC 1.5.1.3). Catalysed by dihydrofolate reductase: folA.

Reaction sequence 43:
Step 1: Uroporphyrinogen III <=> Precorrin 2. 2 S-Adenosyl-L-methionine + Uroporphyrinogen III <=> 2 S-Adenosyl-L-homocysteine + Precorrin 2 (R03194, EC 2.1.1.107). Catalysed by uroporphyrin-III C-methyltransferase: ckrop_1150; uroporphyrinogen III methyltransferase / synthase: ckrop_1910.
Step 2: Precorrin 2 <=> Precorrin 3A. S-Adenosyl-L-methionine + Precorrin 2 <=> S-Adenosyl-L-homocysteine + Precorrin 3A + H+ (R03948, EC 2.1.1.130). Catalysed by precorrin-2/cobalt-factor-2 C20-methyltransferase: cobI (ckrop_0900).
Step 3: Precorrin 3A <=> Precorrin 3B. Precorrin 3A + Oxygen + NADH + H+ <=> Precorrin 3B + NAD+ + H2O (R05217, EC 1.14.13.83). Catalysed by precorrin-3B synthase: cobG (ckrop_0898).
Step 4: Precorrin 3B <=> Precorrin 4. S-Adenosyl-L-methionine + Precorrin 3B <=> S-Adenosyl-L-homocysteine + Precorrin 4 (R05180, EC 2.1.1.131). Catalysed by precorrin-3B C17-methyltransferase / cobalt-factor III methyltransferase: cobJ (ckrop_0901).
Step 5: Precorrin 4 <=> Precorrin 5. S-Adenosyl-L-methionine + Precorrin 4 <=> S-Adenosyl-L-homocysteine + Precorrin 5 (R05181, EC 2.1.1.133). Catalysed by precorrin-4/cobalt-precorrin-4 C11-methyltransferase: cobM (ckrop_0903).
Step 6: Precorrin 5 <=> Precorrin 6X. Precorrin 6X + Acetate + S-Adenosyl-L-homocysteine <=> Precorrin 5 + S-Adenosyl-L-methionine + H2O (R05219, EC 2.1.1.152). Catalysed by precorrin-6A synthase: cobF (ckrop_0458).
Step 7: Precorrin 6X <=> Precorrin 6Y. Precorrin 6Y + NADP+ <=> Precorrin 6X + NADPH + H+ (R05150, EC 1.3.1.54). Catalysed by precorrin-6A/cobalt-precorrin-6A reductase: cobK (ckrop_0902).
Step 8: Precorrin 6Y <=> Precorrin 8X. 2 S-Adenosyl-L-methionine + Precorrin 6Y <=> 2 S-Adenosyl-L-homocysteine + Precorrin 8X + CO2 (R05149, EC 2.1.1.132). Catalysed by precorrin-6B C5,15-methyltransferase / cobalt-precorrin-6B C5,C15-methyltransferase: cobL (ckrop_0904).
Step 9: Precorrin 8X <=> Hydrogenobyrinate (R05177, EC 5.4.99.61). Catalysed by precorrin-8X/cobalt-precorrin-8 methylmutase: cobH (ckrop_0899).
Step 10: Hydrogenobyrinate <=> Hydrogenobyrinate a,c diamide. Hydrogenobyrinate + 2 L-Glutamine + 2 ATP + 2 H2O <=> Hydrogenobyrinate a,c diamide + 2 Orthophosphate + 2 L-Glutamate + 2 ADP (R05224, EC 6.3.5.9). Catalysed by cobyrinic acid a,c-diamide synthase: cobB (ckrop_1151).
Step 11: Hydrogenobyrinate a,c diamide <=> Cob(II)yrinate a,c diamide. Hydrogenobyrinate a,c diamide + Cobalt ion + ATP + H2O <=> Cob(II)yrinate a,c diamide + Orthophosphate + ADP + H+ (R05227, EC 6.6.1.2). Catalysed by cobaltochelatase CobN: cobN (ckrop_0897).

Reaction sequence 44:
Step 1: Uroporphyrinogen III <=> Precorrin 2. Reaction R03194 (ckrop_1150, ckrop_1910), as in step 1 of reaction sequence 43.

This pathway is Metabolic pathways - Corynebacterium kroppenstedtii.
KEGG pathway ckp01100
